Riboflavin, FMN and FAD metabolism in Zymomonas mobilis subsp. mobilis ZM4 = ATCC 31821
Subsystem of Zymomonas_mobilis_subsp._mobilis_ZM4_SEED_model (yw595/SEED), a genome-scale metabolic model of Zymomonas mobilis subsp. mobilis ZM4 = ATCC 31821. It holds 8 reactions and 6 genes.

1. GTP 7,8-8,9-dihydrolase (pyrophosphate-forming), EC 3.5.4.25
   3 H2O + GTP → PPi + Formate + H+ + 2,5-Diamino-6-(5'-phosphoribosylamino)-4-pyrimidineone  (cytosol)
   Genes: (peg.1593) or (peg.970)

2. 2,5-Diamino-6-hydroxy-4-(5-phosphoribosylamino)-pyrimidine, EC 3.5.4.26
   H2O + H+ + 2,5-Diamino-6-(5'-phosphoribosylamino)-4-pyrimidineone → NH3 + 5-Amino-6--5-phosphoribosylaminouracil  (cytosol)
   Genes: peg.972

3. 5-amino-6-(5-phosphoribitylamino)uracil:NADP+ 1'-oxidoreductase, EC 1.1.1.193
   NADP + 5-Amino-6--5-phosphoribitylaminouracil ⇌ NADPH + H+ + 5-Amino-6--5-phosphoribosylaminouracil  (cytosol)
   Genes: peg.972

4. 3,4-Dihydroxy-2-butanone 4-phosphate synthase, EC 4.1.99.12
   D-Ribulose5-phosphate → Formate + H+ + 3-4-dihydroxy-2-butanone4-phosphate  (cytosol)
   Genes: (peg.1593) or (peg.970)

5. 6,7-Dimethyl-8-(1-D-ribityl)lumazine:6,7-dimethyl-8-(1-D-ribityl), EC 2.5.1.78
   4--1-D-Ribitylamino-5-aminouracil + 3-4-dihydroxy-2-butanone4-phosphate ⇌ 2 H2O + Phosphate + H+ + 6-7-Dimethyl-8--1-D-ribityllumazine  (cytosol)
   Genes: peg.969

6. 6,7-Dimethyl-8-(1-D-ribityl)lumazine:6,7-dimethyl-8-(1-D-ribityl), EC 2.5.1.9
   2 6-7-Dimethyl-8--1-D-ribityllumazine → Riboflavin + 4--1-D-Ribitylamino-5-aminouracil  (cytosol)
   Genes: peg.971

7. ATP:riboflavin 5'-phosphotransferase, EC 2.7.1.26
   ATP + Riboflavin ⇌ ADP + FMN  (cytosol)
   Genes: peg.818

8. ATP:FMN adenylyltransferase, EC 2.7.7.2
   ATP + FMN → PPi + FAD  (cytosol)
   Genes: peg.818